One subsystem of Photobacterium_sp_A22_bc66_testmultiplegenomes (TheMEMOLab/SalmonMicrobialGenomeAtlas_SMGA), a genome-scale metabolic model of an organism or community that the file does not name: 10 reactions and 12 genes.

1. (S)-3-Hydroxybutanoyl-coa[c] 3-epimerase
   (S)-3-hydroxybutanoyl-CoA(4-) ⇌ (R)-3-hydroxybutanoyl-CoA(4-)  (cytosol)
   Genes: Photobacterium_sp._A22_bc66__testmultiplegenomes.RAST.CDS.399 or Photobacterium_sp._A22_bc66__testmultiplegenomes.RAST.CDS.3069 or Photobacterium_sp._A22_bc66__testmultiplegenomes.RAST.CDS.3070

2. acetoin dehydrogenase complex
   (R)-Acetoin + CoA + NAD+ ⇌ Acetaldehyde + Acetyl-CoA + H+ + NADH  (cytosol)
   Genes: Photobacterium_sp._A22_bc66__testmultiplegenomes.RAST.CDS.3808 or Photobacterium_sp._A22_bc66__testmultiplegenomes.RAST.CDS.3809

3. Acetyl-CoA:acetoacetyl-CoA transferase, reversible
   Acetoacetyl-CoA + Acetate ⇌ Acetoacetate + Acetyl-CoA  (cytosol)
   Genes: Photobacterium_sp._A22_bc66__testmultiplegenomes.RAST.CDS.4136 or Photobacterium_sp._A22_bc66__testmultiplegenomes.RAST.CDS.4135

4. butyrate---acetoacetate CoA-transferase
   Acetoacetate + Butanoyl-CoA ⇌ Acetoacetyl-CoA + Butyrate  (cytosol)
   Genes: Photobacterium_sp._A22_bc66__testmultiplegenomes.RAST.CDS.4135 or Photobacterium_sp._A22_bc66__testmultiplegenomes.RAST.CDS.4136

5. Acetyl-CoA:butyrate-CoA transferase, reversible
   Acetate + Butanoyl-CoA ⇌ Acetyl-CoA + Butyrate  (cytosol)
   Genes: Photobacterium_sp._A22_bc66__testmultiplegenomes.RAST.CDS.4136 or Photobacterium_sp._A22_bc66__testmultiplegenomes.RAST.CDS.4135

6. glutaryl-CoA dehydrogenase
   FAD + glutaryl-CoA(5-) + H+ → crotonoyl-CoA(4-) + CO2 + FADH2  (cytosol)
   Genes: Photobacterium_sp._A22_bc66__testmultiplegenomes.RAST.CDS.1538

7. acyl-CoA dehydrogenase (butanoyl-CoA), EC 1.3.1.44, 1.3.1.9, 1.3.99.2
   crotonoyl-CoA(4-) + H+ + NADH ⇌ Butanoyl-CoA + NAD+  (cytosol)
   Genes: Photobacterium_sp._A22_bc66__testmultiplegenomes.RAST.CDS.1434 or Photobacterium_sp._A22_bc66__testmultiplegenomes.RAST.CDS.1539

8. acyl-CoA dehydrogenase (butanoyl-CoA)
   Butanoyl-CoA + FAD → crotonoyl-CoA(4-) + FADH2  (cytosol)
   Genes: Photobacterium_sp._A22_bc66__testmultiplegenomes.RAST.CDS.1538

9. Hydroxymethylglutaryl-CoA lyase, EC 4.1.3.4
   Hydroxymethylglutaryl-CoA → Acetoacetate + Acetyl-CoA  (cytosol)
   Genes: Photobacterium_sp._A22_bc66__testmultiplegenomes.RAST.CDS.4088

10. succinate-semialdehyde dehydrogenase (NADP), reversible
   H2O + NADP+ + Succinic semialdehyde ⇌ 2 H+ + NADPH + Succinate  (cytosol)
   Genes: Photobacterium_sp._A22_bc66__testmultiplegenomes.RAST.CDS.5266

Genes: Photobacterium_sp._A22_bc66__testmultiplegenomes.RAST.CDS.399, Photobacterium_sp._A22_bc66__testmultiplegenomes.RAST.CDS.3069, Photobacterium_sp._A22_bc66__testmultiplegenomes.RAST.CDS.3070, Photobacterium_sp._A22_bc66__testmultiplegenomes.RAST.CDS.4136, Photobacterium_sp._A22_bc66__testmultiplegenomes.RAST.CDS.4135, Photobacterium_sp._A22_bc66__testmultiplegenomes.RAST.CDS.1434, Photobacterium_sp._A22_bc66__testmultiplegenomes.RAST.CDS.1539, Photobacterium_sp._A22_bc66__testmultiplegenomes.RAST.CDS.1538, Photobacterium_sp._A22_bc66__testmultiplegenomes.RAST.CDS.3808, Photobacterium_sp._A22_bc66__testmultiplegenomes.RAST.CDS.3809, Photobacterium_sp._A22_bc66__testmultiplegenomes.RAST.CDS.4088, Photobacterium_sp._A22_bc66__testmultiplegenomes.RAST.CDS.5266

Subsystem: Butanoate metabolism